Inorganic Ion Transport and Metabolism in an organism or community that the file does not name
Subsystem of SRR9275420.asm1 (Gibbons-Lab/2021_microbiome_course_data), a genome-scale metabolic model of an organism or community that the file does not name. It holds 48 reactions and 46 genes.
The model file names no subsystems; reactions are grouped by the subsystem or pathway that their identifiers have in BiGG, VMH, KEGG or MetaCyc, so a group may be only a fragment of its pathway.

1. Copper (Cu+2) ABC transporter (periplasm) (CU2abcpp), EC 3.6.3.4
   ATP [cytosol] + Copper [cytosol] + H2O [cytosol] -> ADP [cytosol] + Copper [periplasm] + H+ [cytosol] + Phosphate [cytosol]
   Genes: k141_3_12 or k141_8_64

2. Iron (II) transport via ABC system (periplasm) (FE2abcpp)
   ATP [cytosol] + Fe2+ [periplasm] + H2O [cytosol] -> ADP [cytosol] + Fe2+ [cytosol] + H+ [cytosol] + Phosphate [cytosol]
   Genes: k141_16_53 or (k141_32_16 and k141_32_17)

3. Iron (II) transport in via proton symport (periplasm) (FE2t2pp)
   Fe2+ [periplasm] + H+ [periplasm] -> Fe2+ [cytosol] + H+ [cytosol]
   Genes: k141_18_16

4. Iron transport from ferric-dicitrate via ABC system (periplasm) (FE3DCITabcpp)
   ATP [cytosol] + Fe(III)dicitrate [periplasm] + H2O [cytosol] -> ADP [cytosol] + 2 Citrate [cytosol] + Iron (Fe3+) [cytosol] + H+ [cytosol] + Phosphate [cytosol]
   Genes: k141_13_17 or k141_13_70 or k141_16_31

5. Fe-enterobactin transport via ABC system (periplasm) (FEENTERabcpp), EC 3.6.3.34
   ATP [cytosol] + Fe-enterobactin [periplasm] + H2O [cytosol] -> ADP [cytosol] + Fe-enterobactin [cytosol] + H+ [cytosol] + Phosphate [cytosol]

6. Fe-enterobactin reduction (Fe(III)-unloading) (FEENTERR1)
   FADH2 + 2 Fe-enterobactin -> 2 Enterochelin + FAD + 2 Fe2+ + 2 H+  (cytosol)

7. Enterochelin transport (secretion periplasm) (FEENTERtex)
   Enterochelin [periplasm] + H+ [periplasm] -> Enterochelin [extracellular space] + H+ [cytosol]

8. Ferroxidase (FEROpp), EC 1.16.3.1
   4 Fe2+ + 4 H+ + O2 -> 4 Iron (Fe3+) + 2 H2O  (periplasm)

9. Iron (III) transport via ABC system (periplasm to cytoplasm) (FE3abcpp), EC 3.6.3.30
   ATP [cytosol] + Iron (Fe3+) [periplasm] + H2O [cytosol] -> ADP [cytosol] + Iron (Fe3+) [cytosol] + H+ [cytosol] + Phosphate [cytosol]
   Genes: k141_21_214 or (k141_16_280 and k141_21_214)

10. Hydrogen sulfide oxidation (H2SO)
   Hydrogen sulfide + 2 O2 -> 2 H+ + Sulfate  (cytosol)
   Genes: none (spontaneous)

11. Mercury (Hg+2) ABC transporter (periplasm) (HG2abcpp)
   ATP [cytosol] + H2O [cytosol] + Mercury charged 2 [cytosol] -> ADP [cytosol] + H+ [cytosol] + Mercury charged 2 [periplasm] + Phosphate [cytosol]
   Genes: k141_3_12 or k141_8_64

12. Magnesium (Mg+2) ABC transporter (ubtake, periplasm) (MG2uabcpp), EC 3.6.3.2
   ATP [cytosol] + H2O [cytosol] + Magnesium [periplasm] -> ADP [cytosol] + H+ [cytosol] + Magnesium [cytosol] + Phosphate [cytosol]
   Genes: k141_21_144 or k141_27_12

13. Sodium proton antiporter (H:NA is 2) (periplasm) (NAt3_2pp)
   2 H+ [periplasm] + Sodium [cytosol] -> 2 H+ [cytosol] + Sodium [periplasm]
   Genes: k141_16_77

14. Sodium transport out via proton antiport (cytoplasm to periplasm) (NAt3pp)
   H+ [periplasm] + Sodium [cytosol] -> H+ [cytosol] + Sodium [periplasm]
   Genes: k141_26_15 or k141_27_9

15. Ammonia reversible transport (periplasm) (NH4tpp)
   Ammonium [periplasm] <-> Ammonium [cytosol]
   Genes: k141_26_16 (can also be spontaneous)

16. O2 transport via diffusion (periplasm) (O2tpp)
   O2 [periplasm] <-> O2 [cytosol]
   Genes: none (spontaneous)

17. Phosphate transport via ABC system (uptake, periplasm) (PIuabcpp), EC 3.6.3.27
   ATP [cytosol] + H2O [cytosol] + Phosphate [periplasm] -> ADP [cytosol] + H+ [cytosol] + 2 Phosphate [cytosol]
   Genes: (k141_31_27 and k141_31_29) or (k141_31_27 and k141_31_28 and k141_31_29) or (k141_31_26 and k141_31_27 and k141_31_28 and k141_31_29)

18. Salmochelin S4 Fe III transport via ABC system periplasm (SALCHS4FEabcpp)
   ATP [cytosol] + H2O [cytosol] + Salmochelin-S4-Fe-III [periplasm] -> ADP [cytosol] + H+ [cytosol] + Phosphate [cytosol] + Salmochelin-S4-Fe-III [cytosol]

19. Salmochelin S4 Fe III reduction Fe III unloading (SALCHS4FER1)
   FADH2 + 2 Salmochelin-S4-Fe-III -> FAD + 2 Fe2+ + 4 H+ + 2 Salmochelin-S4  (cytosol)

20. Salmochelin S4 transport secretion periplasm (SALCHS4tex)
   H+ [periplasm] + Salmochelin-S4 [periplasm] -> H+ [cytosol] + Salmochelin-S4 [extracellular space]

21. Selenite transport via diffusion, cytosol (SELTt)
   Selenite [extracellular space] <-> Selenite [cytosol]

22. Selenatenate transport via ABC system (periplasm) (SELabcpp)
   ATP [cytosol] + H2O [cytosol] + Selenate [periplasm] -> ADP [cytosol] + H+ [cytosol] + Phosphate [cytosol] + Selenate [cytosol]
   Genes: k141_16_193 or k141_16_223 or k141_21_214 or (k141_21_214 and k141_5_14)

23. SELt
   Selenate [extracellular space] <-> Selenate [cytosol]

24. Selenate transport via proton symport (periplasm) (SELtpp)
   2 H+ [periplasm] + Selenate [periplasm] -> 2 H+ [cytosol] + Selenate [cytosol]
   Genes: k141_16_223

25. Selenite ABC transporter (periplasm) (SLNTabcpp)
   ATP [cytosol] + H2O [cytosol] + Selenite [periplasm] -> ADP [cytosol] + H+ [cytosol] + Phosphate [cytosol] + Selenite [cytosol]
   Genes: k141_16_223

26. Selenite transport via proton symport (periplasm) (SLNTtpp)
   H+ [periplasm] + Selenite [periplasm] -> H+ [cytosol] + Selenite [cytosol]
   Genes: k141_16_223

27. Sulfate transport via ABC system (periplasm) (SULabcpp), EC 3.6.3.25
   ATP [cytosol] + H2O [cytosol] + Sulfate [periplasm] -> ADP [cytosol] + H+ [cytosol] + Phosphate [cytosol] + Sulfate [cytosol]
   Genes: k141_16_167 or k141_16_211 or k141_16_223 or k141_16_64 or k141_27_52 or k141_32_121 or k141_32_317 or (k141_21_214 and k141_5_14)

28. Thiosulfate transport via ABC system (periplasm) (TSULabcpp), EC 3.6.3.25
   ATP [cytosol] + H2O [cytosol] + Thiosulfate [periplasm] -> ADP [cytosol] + H+ [cytosol] + Phosphate [cytosol] + Thiosulfate [cytosol]
   Genes: k141_16_211 or k141_16_223 or k141_16_64 or k141_32_121 or k141_32_317 or (k141_21_214 and k141_5_14)

29. Nitric Oxide Synthase (intermediate forming) (NOS1_1)
   L-Arginine + NADPH + O2 -> H2O + NADP+ + N-(omega)-Hydroxyarginine  (cytosol)

30. N-omega-Hydroxyarginine NADPH oxygen oxidoreductase (NOS3)
   NADPH + 2 N-(omega)-Hydroxyarginine + O2 <-> 2 L-Citrulline + 3 H+ + NADP+ + 2 Nitric oxide  (cytosol)

31. Cadmium (Cd+2) ABC transporter (periplasm) (CD2abcpp), EC 3.6.3.3, 3.6.3.46
   ATP [cytosol] + Cadmium [cytosol] + H2O [cytosol] -> ADP [cytosol] + Cadmium [periplasm] + H+ [cytosol] + Phosphate [cytosol]
   Genes: k141_3_12 or k141_8_64

32. Cadmium (+2) transport in via permease (no H+) (CD2tpp)
   Cadmium [periplasm] -> Cadmium [cytosol]

33. Cadmium (Cd+2) transport out via proton antiport (periplasm) (CD2t3pp)
   Cadmium [cytosol] + H+ [periplasm] -> Cadmium [periplasm] + H+ [cytosol]
   Genes: k141_21_207

34. Chloride transport out via proton antiport (2:1) (periplasm) (CLt3_2pp)
   2 Chloride [cytosol] + H+ [periplasm] -> 2 Chloride [periplasm] + H+ [cytosol]
   Genes: k141_27_27 or k141_8_75

35. Chloride ion transport in via diffusion (periplasm) (CLtipp)
   Chloride [periplasm] -> Chloride [cytosol]
   Genes: k141_8_75

36. Cobalt (Co+2) ABC transporter (periplasm) (COBALT2abcpp)
   ATP [cytosol] + Co2+ [cytosol] + H2O [cytosol] -> ADP [cytosol] + Co2+ [periplasm] + H+ [cytosol] + Phosphate [cytosol]
   Genes: k141_3_12 or k141_8_64 or (k141_13_11 and k141_25_60)

37. Cobalt II transport via ABC system periplasm I (Cobalt2abcppI)
   ATP [cytosol] + Co2+ [periplasm] + H2O [cytosol] -> ADP [cytosol] + Co2+ [cytosol] + H+ [cytosol] + Phosphate [cytosol]
   Genes: k141_16_67 or (k141_13_11 and k141_25_60)

38. Cobalt (Co+2) transport out via proton antiport (periplasm) (COBALT2t3pp)
   Co2+ [cytosol] + H+ [periplasm] -> Co2+ [periplasm] + H+ [cytosol]
   Genes: k141_21_207

39. Potassium transport in via proton symport (periplasm) (Kt2pp)
   H+ [periplasm] + Potassium [periplasm] -> H+ [cytosol] + Potassium [cytosol]
   Genes: k141_13_6 or k141_5_53

40. Potassium transport out via proton antiport (periplasm) (Kt3pp)
   H+ [periplasm] + Potassium [cytosol] -> H+ [cytosol] + Potassium [periplasm]
   Genes: k141_26_15

41. Manganese (Mn+2) transport out via proton antiport (periplasm) (MN2t3pp)
   H+ [periplasm] + Manganese [cytosol] -> H+ [cytosol] + Manganese [periplasm]
   Genes: k141_21_207

42. Manganese Mn2 transport via ABC system periplasm (MNabc_1), EC 3.6.3.35
   ATP [cytosol] + H2O [cytosol] + Manganese [periplasm] -> ADP [cytosol] + H+ [cytosol] + Manganese [cytosol] + Phosphate [cytosol]
   Genes: k141_13_70 or k141_32_17 or (k141_32_16 and k141_32_17)

43. Nickle (Ni+2) ABC transporter (periplasm) (NI2abcpp), EC 3.6.3.24
   ATP [cytosol] + H2O [cytosol] + Nickel [cytosol] -> ADP [cytosol] + H+ [cytosol] + Nickel [periplasm] + Phosphate [cytosol]
   Genes: k141_16_196 or k141_3_12 or k141_8_64

44. Nickel transport via ABC system (uptake, periplasm) (NI2uabcpp), EC 3.6.3.24
   ATP [cytosol] + H2O [cytosol] + Nickel [periplasm] -> ADP [cytosol] + H+ [cytosol] + Nickel [cytosol] + Phosphate [cytosol]
   Genes: k141_16_67 or k141_21_144 or k141_21_153 or (k141_13_11 and k141_25_60) or (k141_16_196 and k141_16_199) or (k141_21_151 and k141_21_185) or (k141_16_199 and k141_21_151 and k141_32_104) or (k141_16_196 and k141_16_199 and k141_16_200 and k141_21_151)

45. Nickle (Ni+2) transport out via proton antiport (periplasm) (NI2t3pp)
   H+ [periplasm] + Nickel [cytosol] -> H+ [cytosol] + Nickel [periplasm]
   Genes: k141_21_207

46. Zinc (Zn+2) ABC transporter, efflux (periplasm) (ZN2abcpp), EC 3.6.3.5
   ATP [cytosol] + H2O [cytosol] + Zinc [cytosol] -> ADP [cytosol] + H+ [cytosol] + Phosphate [cytosol] + Zinc [periplasm]
   Genes: k141_3_12 or k141_8_64

47. Zinc (Zn+2) transport via ABC system (periplasm) (ZNabcpp), EC 3.6.3.5
   ATP [cytosol] + H2O [cytosol] + Zinc [periplasm] -> ADP [cytosol] + H+ [cytosol] + Phosphate [cytosol] + Zinc [cytosol]
   Genes: k141_32_164 or k141_32_17

48. Zinc (Zn+2) transport out via proton antiport (periplasm) (ZN2t3pp)
   H+ [periplasm] + Zinc [cytosol] -> H+ [cytosol] + Zinc [periplasm]
   Genes: k141_21_207

Genes: k141_3_12, k141_8_64, k141_21_207, k141_27_27, k141_8_75, k141_13_11, k141_25_60, k141_16_67, k141_16_53, k141_32_16, k141_32_17, k141_18_16, k141_13_17, k141_13_70, k141_16_31, k141_21_214, k141_16_280, k141_13_6, k141_5_53, k141_26_15, k141_21_144, k141_27_12, k141_16_77, k141_27_9, k141_26_16, k141_16_196, k141_21_153, k141_16_199, k141_21_151, k141_21_185, k141_32_104, k141_16_200, k141_31_27, k141_31_29, k141_31_28, k141_31_26, k141_16_193, k141_16_223, k141_5_14, k141_16_167, k141_16_211, k141_16_64, k141_27_52, k141_32_121, k141_32_317, k141_32_164